One subsystem of AGORA2 Acinetobacter baumannii AB 909 02 7, a genome-scale metabolic model of Acinetobacter baumannii AB 909 02 7, version 2.01: 6 reactions and 2 genes.

1. Chloramphenicol Microbiota nitroreduction
   Chloramphenicol + H+ + NADPH ⇌ H2O + NADP+ + Nitrosochloramphenicol  (cytosol)
   Genes: 1221270.3.1916.peg or 1221270.3.2360.peg

2. Cytochrome Cbb3 oxidase (Ubiquinol), periplasmatic
   4 H+ [cytosol] + 0.5 O2 [cytosol] + Ubiquinol-8 [cytosol] → H2O [cytosol] + 4 H+ [periplasm] + Ubiquinone-8 [cytosol]

3. Clonazepam Microbiota nitroreduction
   Clonazepam + 3 H+ + 3 NADPH ⇌ 7-Aminoclonazepam + 2 H2O + 3 NADP+  (cytosol)
   Genes: 1221270.3.1916.peg or 1221270.3.2360.peg

4. H+/K+ Gastric/Non-Gastric P-ATPase And ABC ATPase, periplasmatic, EC 3.6.3.10, 3.6.3.12
   ATP [cytosol] + H2O [cytosol] + potassium [periplasm] → ADP [cytosol] + H+ [periplasm] + potassium [cytosol] + phosphate [cytosol]

5. Nitrazepam Microbiota nitroreduction
   3 H+ + 3 NADPH + Nitrazepam, Benzalin, Neozepam ⇌ 7-Amino Nitrozepam + 2 H2O + 3 NADP+  (cytosol)
   Genes: 1221270.3.1916.peg or 1221270.3.2360.peg

6. NAD(P) transhydrogenase, periplasmatic, EC 1.6.1.1
   2 H+ [periplasm] + NADH [cytosol] + NADP+ [cytosol] → 2 H+ [cytosol] + NAD+ [cytosol] + NADPH [cytosol]

Genes: 1221270.3.1916.peg, 1221270.3.2360.peg

Subsystem: Drug metabolism